Lactobacillus rhamnosus strain IBL027 (Tjmoutinho/Lactobacillus): Primary bile acid biosynthesis
Organism: Lacticaseibacillus rhamnosus
6 reactions and 2 genes.
The model file names no subsystems; reactions are grouped by the subsystem or pathway that their identifiers have in BiGG, VMH, KEGG or MetaCyc, so a group may be only a fragment of its pathway.

- H2O + Taurochenodeoxycholate ⇌ Taurine + Chenodiol in the cytosol. chenodeoxycholoyltaurine amidohydrolase (EC 3.5.1.24, 3.5.1.74), encoded by 47715_._311_._peg_._112.
- H2O + Taurocholate ⇌ Taurine + Cholate in the cytosol. Taurocholate amidohydrolase (EC 3.5.1.24), encoded by 47715_._311_._peg_._112.
- H2O + Glycocholate ⇌ Glycine + Cholate in the cytosol. Glycocholate amidohydrolase (EC 3.5.1.24), encoded by 47715_._311_._peg_._112.
- H2O + Glycochenodeoxycholate ⇌ Glycine + Chenodiol in the cytosol. Glycochenodeoxycholate amidohydrolase (EC 3.5.1.24), encoded by 47715_._311_._peg_._112.
- Propionyl-CoA + Choloyl-CoA ⇌ CoA + 3alpha,7alpha,12alpha-Trihydroxy-5beta-24-oxocholestanoyl-CoA in the cytosol. 3alpha,7alpha,12alpha-trihydroxy-5beta-cholanoyl-CoA:propanoyl-CoA C-acyltransferase (EC 2.3.1.176), encoded by 47715_._311_._peg_._498.
- Propionyl-CoA + Chenodeoxycholoyl-CoA ⇌ CoA + 3alpha,7alpha-Dihydroxy-5beta-24-oxocholestanoyl-CoA in the cytosol. Propanoyl-CoA:acetyl-CoA C-acyltransferase (EC 2.3.1.176), encoded by 47715_._311_._peg_._498.